Cardiolipin Biosynthesis CL(a-13:0/a-13:0/i-20:0/i-12:0)[rac] (SMP0356414)

Organism: Homo sapiens
Category: Metabolite Pathway / Metabolic

Summary
Cardiolipin (CL) is an important component of the inner mitochondrial membrane where it constitutes about 20% of the total lipid composition. It is essential for the optimal function of numerous enzymes that are involved in mitochondrial energy metabolism (Wikipedia). Cardiolipin biosynthesis occurs mainly in the mitochondria, but there also exists an alternative synthesis route for CDP-diacylglycerol that takes place in the endoplasmic reticulum. This second route may supplement this pathway. All membrane-localized enzymes are coloured dark green in the image. First, dihydroxyacetone phosphate (or glycerone phosphate) from glycolysis is used by the cytosolic enzyme glycerol-3-phosphate dehydrogenase [NAD(+)] to synthesize sn-glycerol 3-phosphate. Second, the mitochondrial outer membrane enzyme glycerol-3-phosphate acyltransferase esterifies an acyl-group to the sn-1 position of sn-glycerol 3-phosphate to form 1-acyl-sn-glycerol 3-phosphate (lysophosphatidic acid or LPA). Third, the enzyme 1-acyl-sn-glycerol-3-phosphate acyltransferase converts LPA into phosphatidic acid (PA or 1,2-diacyl-sn-glycerol 3-phosphate) by esterifying an acyl-group to the sn-2 position of the glycerol backbone. PA is then transferred to the inner mitochondrial membrane to continue cardiolipin synthesis. Fourth, magnesium-dependent phosphatidate cytidylyltransferase catalyzes the conversion of PA into CDP-diacylglycerol. Fifth, CDP-diacylglycerol--glycerol-3-phosphate 3-phosphatidyltransferase synthesizes phosphatidylglycerophosphate (PGP). Sixth, phosphatidylglycerophosphatase and protein-tyrosine phosphatase dephosphorylates PGP to form phosphatidylglycerol (PG). Last, cardiolipin synthase catalyzes the synthesis of cardiolipin by transferring a phosphatidyl group from a second CDP-diacylglycerol to PG. It requires a divalent metal cation cofactor.

Proteins
Glycerol-3-phosphate dehydrogenase [NAD(+)], cytoplasmic (GPD1, P21695); 1-Acyl-sn-glycerol-3-phosphate acyltransferase epsilon (AGPAT5, Q9NUQ2); Phosphatidate cytidylyltransferase 2 (CDS2, O95674); CDP-diacylglycerol--glycerol-3-phosphate 3-phosphatidyltransferase, mitochondrial (PGS1, Q32NB8); Phosphatidylglycerophosphatase and protein-tyrosine phosphatase 1 (PTPMT1, Q8WUK0); Cardiolipin synthase (CRLS1, Q9UJA2); Glycerol-3-phosphate acyltransferase

Genes in the diagram
GPAM

Metabolites
Anteisotridecanoyl-CoA; CDP-DG(a-13:0/a-13:0); CDP-DG(i-20:0/i-12:0); Coenzyme A; Cytidine monophosphate; Cytidine triphosphate; Dihydroxyacetone phosphate; Glycerol 3-phosphate; Hydrogen Ion; LysoPA(a-13:0/0:0); NAD; NADH; PA(a-13:0/a-13:0); PG(16:0/16:0); PGP(a-13:0/a-13:0); Phosphate; Pyrophosphate; Water

Reactions among these elements
1. Dihydroxyacetone phosphate + NADH => Glycerol 3-phosphate + NAD; catalysed by Glycerol-3-phosphate dehydrogenase [NAD(+)], cytoplasmic (GPD1)
2. Anteisotridecanoyl-CoA + Glycerol 3-phosphate => Coenzyme A + LysoPA(a-13:0/0:0); catalysed by Glycerol-3-phosphate acyltransferase (GPAM)
3. LysoPA(a-13:0/0:0) + Anteisotridecanoyl-CoA => PA(a-13:0/a-13:0) + Coenzyme A; catalysed by 1-Acyl-sn-glycerol-3-phosphate acyltransferase epsilon (AGPAT5)
4. Cytidine triphosphate + PA(a-13:0/a-13:0) => Pyrophosphate + CDP-DG(a-13:0/a-13:0); catalysed by Phosphatidate cytidylyltransferase 2 (CDS2)
5. CDP-DG(a-13:0/a-13:0) + Glycerol 3-phosphate => PGP(a-13:0/a-13:0) + Cytidine monophosphate; catalysed by CDP-diacylglycerol--glycerol-3-phosphate 3-phosphatidyltransferase, mitochondrial (PGS1)

References
PMID 16678169, PMID 21173190, PMID 22409430, PMID 18238778, PMID 16460752, PMID 24549054, PMID 7772607, PMID 14702039, PMID 17974005